Plant polysaccharide degradation in Escherichia coli PA47
Subsystem of AGORA2 Escherichia coli PA47, a genome-scale metabolic model of Escherichia coli PA47, version 2.01. It holds 3 reactions and 1 gene.

- H2O + Melibiose => D-Galactose + D-glucose in the cytosol. a-galactosidase (melibiose) (EC 3.2.1.22), encoded by BC45_RS01370.
- H2O + Stachyose <=> D-Galactose + Raffinose in the cytosol. a-galactosidase (stachyose) (EC 3.2.1.22), encoded by BC45_RS01370.
- H2O + Raffinose => D-Galactose + Sucrose in the cytosol. Raffinose galactohydrolase (EC 3.2.1.22), encoded by BC45_RS01370.